# Pentose and glucuronate interconversions - Bacillus subtilis subsp. subtilis BAB-1
KEGG pathway bsy00040
Organism: Bacillus subtilis subsp. subtilis BAB-1 (Prokaryotes > Bacteria > Bacilli > Bacillus)
The steps and any description are KEGG's general ones. This genome's genes are matched to them by orthology.
Class: Metabolism > Carbohydrate metabolism

## Galacturonate degradation, bacteria, galacturonate => pyruvate + glyceraldehyde-3P (module M00631, complete in this genome)
1. D-Galacturonate <=> D-Tagaturonate (R01983, EC 5.3.1.12). Catalysed by glucuronate isomerase: I653_06275.
2. D-Tagaturonate => D-Altronate. D-Altronate + NAD+ <=> D-Tagaturonate + NADH + H+ (R02555, EC 1.1.1.58). Catalysed by tagaturonate reductase: I653_06315.
3. D-Altronate => 2-Dehydro-3-deoxy-D-gluconate. D-Altronate <=> 2-Dehydro-3-deoxy-D-gluconate + H2O (R01540, EC 4.2.1.7). Catalysed by altronate hydrolase: I653_06320.
4. 2-Dehydro-3-deoxy-D-gluconate <=> 2-Dehydro-3-deoxy-6-phospho-D-gluconate. ATP + 2-Dehydro-3-deoxy-D-gluconate <=> ADP + 2-Dehydro-3-deoxy-6-phospho-D-gluconate (R01541, EC 2.7.1.45). Catalysed by 2-dehydro-3-deoxygluconokinase: I653_10525.
5. 2-Dehydro-3-deoxy-6-phospho-D-gluconate <=> Pyruvate + D-Glyceraldehyde 3-phosphate. 2-Dehydro-3-deoxy-6-phospho-D-gluconate <=> D-Glyceraldehyde 3-phosphate + Pyruvate (R05605, EC 4.1.2.14). Catalysed by 2-dehydro-3-deoxyphosphogluconate aldolase / (4S)-4-hydroxy-2-oxoglutarate aldolase: I653_10520.

## Further reactions
  UDP-glucose <=> UDP-glucuronate. UDP-glucose + H2O + 2 NAD+ <=> UDP-glucuronate + 2 NADH + 2 H+ (R00286, EC 1.1.1.22). Catalysed by UDPglucose 6-dehydrogenase: I653_17325, I653_14800, I653_17680.
  Xylitol <=> D-Xylulose. Xylitol + NAD+ <=> D-Xylulose + NADH + H+ (R01896, EC 1.1.1.14). Catalysed by L-iditol 2-dehydrogenase: I653_03050.
  D-Xylulose <=> D-Xylulose 5-phosphate. ATP + D-Xylulose <=> ADP + D-Xylulose 5-phosphate (R01639, EC 2.7.1.17). Catalysed by xylulokinase: I653_09105.
  Digalacturonate => D-Galacturonate. Digalacturonate + H2O <=> 2 D-Galacturonate (R07413, EC 3.2.1.67). Catalysed by galacturan 1,4-alpha-galacturonidase: I653_03600.
  D-Glucose 1-phosphate => UDP-glucose. UTP + D-Glucose 1-phosphate <=> Diphosphate + UDP-glucose (R00289, EC 2.7.7.9). Catalysed by UTP--glucose-1-phosphate uridylyltransferase: I653_17390, I653_09445, I653_14795.
  D-Glucuronate <=> D-Fructuronate (R01482, EC 5.3.1.12). Catalysed by glucuronate isomerase: I653_06275.
  D-Mannonate <=> 2-Dehydro-3-deoxy-D-gluconate. D-Mannonate <=> 2-Dehydro-3-deoxy-D-gluconate + H2O (R05606, EC 4.2.1.8). Catalysed by mannonate dehydratase: I653_06295.
  L-Xylulose <=> L-Xylulose 1-phosphate. ATP + L-Xylulose <=> ADP + L-Xylulose 1-phosphate (R01902, EC 2.7.1.5). Catalysed by rhamnulokinase: I653_14985.
  2,5-Dioxopentanoate => 2-Oxoglutarate. 2,5-Dioxopentanoate + NAD+ + H2O <=> 2-Oxoglutarate + NADH + H+ (R11768, EC 1.2.1.-). Catalysed by alpha-ketoglutaric semialdehyde dehydrogenase: I653_01205.
  D-Xylose <=> D-Xylulose (R01432, EC 5.3.1.5). Catalysed by xylose isomerase: I653_09100.
  D-Xylulose <=> D-Lyxose (R01898, EC 5.3.1.15). Catalysed by D-lyxose ketol-isomerase: I653_02145.
  Pectate => 4-(4-Deoxy-alpha-D-gluc-4-enuronosyl)-D-galacturonate. Pectate <=> 4-(4-Deoxy-alpha-D-gluc-4-enuronosyl)-D-galacturonate + Pectate (R02361, EC 4.2.2.2). Catalysed by pectate lyase: I653_03790; pectate lyase C: I653_17020.
  5-Dehydro-4-deoxy-D-glucuronate <=> (4S)-4,6-Dihydroxy-2,5-dioxohexanoate (R04383, EC 5.3.1.17). Catalysed by 4-deoxy-L-threo-5-hexosulose-uronate ketol-isomerase: I653_10535.
  2-Dehydro-3-deoxy-D-gluconate <=> (4S)-4,6-Dihydroxy-2,5-dioxohexanoate. 2-Dehydro-3-deoxy-D-gluconate + NAD+ <=> (4S)-4,6-Dihydroxy-2,5-dioxohexanoate + NADH + H+ (R01542, EC 1.1.1.127). Catalysed by 2-dehydro-3-deoxy-D-gluconate 5-dehydrogenase: I653_10540.
  D-Ribulose 5-phosphate <=> D-Xylulose 5-phosphate (R01529, EC 5.1.3.1). Catalysed by ribulose-phosphate 3-epimerase: I653_08120.
  D-Ribitol 5-phosphate <=> D-Ribulose 5-phosphate. D-Ribitol 5-phosphate + NADP+ <=> D-Ribulose 5-phosphate + NADPH + H+ (R01525, EC 1.1.1.405). Catalysed by ribitol-5-phosphate 2-dehydrogenase (NADP+): I653_17450.
  D-Ribulose <=> D-Ribulose 5-phosphate. ATP + D-Ribulose <=> ADP + D-Ribulose 5-phosphate (R01526, EC 2.7.1.16). Catalysed by L-ribulokinase: I653_13750.
  L-Arabinose <=> L-Ribulose (R01761, EC 5.3.1.4). Catalysed by L-arabinose isomerase: I653_13755.
  L-Ribulose <=> L-Ribulose 5-phosphate. ATP + L-Ribulose <=> ADP + L-Ribulose 5-phosphate (R02439, EC 2.7.1.16). Catalysed by L-ribulokinase: I653_13750.
  L-Ribulose 5-phosphate <=> D-Xylulose 5-phosphate (R05850, EC 5.1.3.4). Catalysed by L-ribulose-5-phosphate 4-epimerase: I653_13745.
  D-Ribitol 5-phosphate <=> CDP-ribitol. CTP + D-Ribitol 5-phosphate <=> Diphosphate + CDP-ribitol (R02921, EC 2.7.7.40). Catalysed by D-ribitol-5-phosphate cytidylyltransferase: ispD (I653_17445).

## Modules complete in this genome
  Galacturonate degradation, bacteria, galacturonate => pyruvate + glyceraldehyde-3P (M00631)
